One subsystem of AGORA2 Streptococcus pneumoniae GA02254, a genome-scale metabolic model of Streptococcus pneumoniae GA02254, version 2.01: 8 reactions and 7 genes.

1. 4-hydroxy-tetrahydrodipicolinate synthase
   L-Aspartate 4-semialdehyde + Pyruvate <-> 4-hydroxy-tetrahydrodipicolinate + H2O + H+  (cytosol)
   Genes: 760742.3.851.peg

2. 4-hydroxy-tetrahydrodipicolinate reductase
   4-hydroxy-tetrahydrodipicolinate + H+ + NADH <-> H2O + NAD+ + 2,3,4,5-Tetrahydrodipicolinate  (cytosol)
   Genes: 760742.3.1609.peg

3. L,L-diaminopimelate aminotransferase (irreversible)
   L-glutamate + H2O + H+ + 2,3,4,5-Tetrahydrodipicolinate -> LL-2,6-Diaminoheptanedioate + 2-Oxoglutarate  (cytosol)
   Genes: 760742.3.2086.peg

4. Acetyl-L,L-diaminopimelate aminotransferase, EC 2.6.1.-
   2-Oxoglutarate + N6-Acetyl-LL-2,6-diaminoheptanedioate <-> N Acetyl L 2 amino 6 oxopimelate + L-glutamate  (cytosol)
   Genes: 760742.3.2085.peg
   MetaNetX MNXR36038

5. 2,3,4,5-Tetrahydrodipicolinate conversion to L-2-Amino-6-oxopimelate (spontaneous)
   H2O + H+ + 2,3,4,5-Tetrahydrodipicolinate -> L-2-Amino-6-oxopimelate  (cytosol)

6. N-acetyl-L,L-diaminopimelate deacetylase irreversible
   H2O + N6-Acetyl-LL-2,6-diaminoheptanedioate -> LL-2,6-Diaminoheptanedioate + Acetate  (cytosol)
   Genes: SPAR1_RS13690

7. diaminopimelate decarboxylase, EC 4.1.1.20
   meso-2,6-Diaminoheptanedioate + H+ -> CO2 + L-lysine  (cytosol)
   Genes: SPAR1_RS13155
   MetaNetX MNXR1430

8. lysine decarboxylase, EC 4.1.1.18
   H+ + L-lysine -> 1,5-Diaminopentane + CO2  (cytosol)
   Genes: SPAR1_RS07245
   MetaNetX MNXR3346

Genes: 760742.3.2086.peg, 760742.3.1609.peg, 760742.3.851.peg, 760742.3.2085.peg, SPAR1_RS13690, SPAR1_RS13155, SPAR1_RS07245

Subsystem: Lysine metabolism